One subsystem of Model Exported from COBRA Toolbox (hongzhonglu/yeast_GEM_multi_omics_analysis), a genome-scale metabolic model of Saccharomyces cerevisiae S288C: 4 reactions and 7 genes.

1. aldehyde dehydrogenase (2-phenylethanol, NAD)
   H+ + NADH + phenylacetaldehyde => 2-phenylethanol + NAD  (cytoplasm)
   Genes: ADH5 [YBR145W] or SFA1 [YDL168W] or ADH1 [YOL086C]

2. aldehyde dehydrogenase (2-phenylethanol, NAD)
   H+ + NADH + phenylacetaldehyde => 2-phenylethanol + NAD  (cytoplasm)
   Genes: ADH4 [YGL256W] or ADH3 [YMR083W]

3. aldehyde dehydrogenase (2-phenylethanol, NADP)
   H+ + NADPH + phenylacetaldehyde => 2-phenylethanol + NADP(+)  (cytoplasm)
   Genes: ADH7 [YCR105W] or ADH6 [YMR318C]

4. R06790
   H+ + phenylacetic acid => 4-hydroxyphenyl acetate  (cytoplasm)
   Note: metabolites observed in metabolomics data (PR #156) | MetaNetX ID curated (PR #220)

Genes: ADH5, SFA1, ADH1, ADH4, ADH3, ADH7, ADH6

Subsystem: Phenylalanine metabolism